One subsystem of AGORA 1.03 Trabulsiella guamensis ATCC 49490, a genome-scale metabolic model of Trabulsiella guamensis ATCC 49490: 13 reactions and 12 genes.

reaction | equation | compartment | EC | gene rule | PMID
ATP:Pantothenate 4-Phosphotransferase | ATP + pantetheine <-> ADP + proton + Pantetheine 4-phosphate | cytosol | - | g.244739.CDS.3462 | -
Phosphopantetheine Adenylyltransferase (Ec 2.7.7.3) | ATP + proton + Pantetheine 4-phosphate -> Dephospho-CoA + Diphosphate | cytosol | - | g.244739.CDS.3136 | -
Dephospho Coenzyme A Kinase | ATP + Dephospho-CoA -> ADP + Coenzyme A + proton | cytosol | 2.7.1.24 | g.244739.CDS.1561 | -
2 dehydropantoate formaldehyde lyase 3 methyl 2 oxobutanoate forming | 2-Dehydropantoate <-> 3-methyl-2-oxobutanoate + formaldehyde | cytosol | - | g.244739.CDS.3271 | -
3-methyl-2-oxobutanoate hydroxymethyltransferase | 3-methyl-2-oxobutanoate + Water + 5,10-Methylenetetrahydrofolate -> 2-Dehydropantoate + 5,6,7,8-Tetrahydrofolate | cytosol | 2.1.2.11 | g.244739.CDS.1649 or g.244739.CDS.3271 | -
2 dehydropantoate 2 reductase | 2-Dehydropantoate + proton + Nicotinamide adenine dinucleotide phosphate - reduced <-> Nicotinamide adenine dinucleotide phosphate + (R)-Pantoate | cytosol | - | g.244739.CDS.3885 or (g.244739.CDS.1821 or g.244739.CDS.639) or (g.244739.CDS.1821 or g.244739.CDS.639) | -
pantothenate synthase | beta-alanine + ATP + (R)-Pantoate -> AMP + proton + (R)-Pantothenate + Diphosphate | cytosol | 6.3.2.1 | g.244739.CDS.1528 | -
Pantothenate Kinase | ATP + (R)-Pantothenate -> D-4-Phosphopantothenate + ADP + proton | cytosol | 2.7.1.33 | g.244739.CDS.3462 or g.244739.CDS.3462 | -
Phosphopantothenate-Cysteine Ligase | D-4-Phosphopantothenate + ATP + L-cysteine -> N-((R)-4-Phosphopantothenoyl)-L-cysteine + AMP + proton + Diphosphate | cytosol | 6.3.2, 6.3.2.5 | g.244739.CDS.3575 | -
Phosphopantothenoylcysteine Decarboxylase | N-((R)-4-Phosphopantothenoyl)-L-cysteine + proton -> carbon dioxide + Pantetheine 4-phosphate | cytosol | 4.1.1.36 | g.244739.CDS.3575 and g.244739.CDS.3575 | -
(R)-4-Phosphopantothenate:L-Cysteine Ligase Ec:6.3.2.5 | D-4-Phosphopantothenate + CTP + L-cysteine -> N-((R)-4-Phosphopantothenoyl)-L-cysteine + CMP + proton + Diphosphate | cytosol | - | g.244739.CDS.3575 | -
acyl-carrier protein synthase | apoprotein + Coenzyme A -> acyl carrier protein + proton + adenosine 3,5-bismonophosphate(4-) | cytosol | 2.7.8.7 | g.244739.CDS.2342 | -
[acyl-carrier-protein] phosphodiesterase | acyl carrier protein + Water -> apoprotein + proton + Pantetheine 4-phosphate | cytosol | 3.1.4.14 | g.244739.CDS.1042 | -

Subsystem: CoA synthesis